EMBL GEMs Plesiomonas shigelloides NCTC10360: Cell Envelope Biosynthesis
Organism: Plesiomonas shigelloides NCTC10360
117 reactions and 43 genes.
The model file names no subsystems; reactions are grouped by the subsystem or pathway that their identifiers have in BiGG, VMH, KEGG or MetaCyc, so a group may be only a fragment of its pathway.

reaction | equation | compartment | EC | gene rule | PMID
3-oxoacyl-[acyl-carrier-protein] reductase (n-C4:0) | Acetoacetyl-ACP + H+ + NADPH <=> (3R)-3-Hydroxyacyl-[acyl-carrier protein] + NADP+ | cytosol | 1.1.1.100 | WP_039045541.1 or WP_064977905.1 | -
3-hydroxyacyl-[acyl-carrier-protein] dehydratase (n-C4:0) | (3R)-3-Hydroxyacyl-[acyl-carrier protein] => But-2-enoyl-[acyl-carrier protein] + H2O | cytosol | 4.2.1.58 | fabA [WP_010863979_1] or WP_071596486.1 | -
Enoyl-[acyl-carrier-protein] reductase (NADH) (n-C4:0) | But-2-enoyl-[acyl-carrier protein] + H+ + NADH => Butyryl-ACP (n-C4:0ACP) + NAD+ | cytosol | 2.3.1.- | fabI [WP_010861892_1] | -
3-oxoacyl-[acyl-carrier-protein] synthase (n-C6:0) | Butyryl-ACP (n-C4:0ACP) + H+ + Malonyl-[acyl-carrier protein] => 3-Oxohexanoyl-[acyl-carrier protein] + Acyl carrier protein + CO2 | cytosol | 2.3.1.86 | fabB [WP_010862137_1] or fabF [WP_010863891_1] | -
3-oxoacyl-[acyl-carrier-protein] reductase (n-C6:0) | 3-Oxohexanoyl-[acyl-carrier protein] + H+ + NADPH <=> (R)-3-Hydroxyhexanoyl-[acyl-carrier protein] + NADP+ | cytosol | 2.3.1.86 | WP_039045541.1 or WP_064977905.1 | -
3-hydroxyacyl-[acyl-carrier-protein] dehydratase (n-C6:0) | (R)-3-Hydroxyhexanoyl-[acyl-carrier protein] => H2O + Trans-Hex-2-enoyl-[acyl-carrier protein] | cytosol | 4.2.1.59 | fabA [WP_010863979_1] or WP_071596486.1 | -
Enoyl-[acyl-carrier-protein] reductase (NADH) (n-C6:0) | H+ + NADH + Trans-Hex-2-enoyl-[acyl-carrier protein] => Hexanoyl-ACP (n-C6:0ACP) + NAD+ | cytosol | 2.3.1.- | fabI [WP_010861892_1] | -
3-oxoacyl-[acyl-carrier-protein] synthase (n-C8:0) | H+ + Hexanoyl-ACP (n-C6:0ACP) + Malonyl-[acyl-carrier protein] => 3-Oxooctanoyl-[acyl-carrier protein] + Acyl carrier protein + CO2 | cytosol | 2.3.1.86 | fabB [WP_010862137_1] or fabF [WP_010863891_1] | -
3-oxoacyl-[acyl-carrier-protein] reductase (n-C8:0) | 3-Oxooctanoyl-[acyl-carrier protein] + H+ + NADPH <=> (R)-3-Hydroxyoctanoyl-[acyl-carrier protein] + NADP+ | cytosol | 2.3.1.86 | WP_039045541.1 or WP_064977905.1 | -
3-hydroxyacyl-[acyl-carrier-protein] dehydratase (n-C8:0) | (R)-3-Hydroxyoctanoyl-[acyl-carrier protein] => H2O + Trans-Oct-2-enoyl-[acyl-carrier protein] | cytosol | 4.2.1.59 | fabA [WP_010863979_1] or WP_071596486.1 | -
Enoyl-[acyl-carrier-protein] reductase (NADH) (n-C8:0) | H+ + NADH + Trans-Oct-2-enoyl-[acyl-carrier protein] => NAD+ + Octanoyl-ACP (n-C8:0ACP) | cytosol | 2.3.1.- | fabI [WP_010861892_1] | -
3-oxoacyl-[acyl-carrier-protein] synthase (n-C10:0) | H+ + Malonyl-[acyl-carrier protein] + Octanoyl-ACP (n-C8:0ACP) => 3-Oxodecanoyl-[acyl-carrier protein] + Acyl carrier protein + CO2 | cytosol | 2.3.1.86 | fabB [WP_010862137_1] or fabF [WP_010863891_1] | -
3-oxoacyl-[acyl-carrier-protein] reductase (n-C10:0) | 3-Oxodecanoyl-[acyl-carrier protein] + H+ + NADPH <=> (R)-3-Hydroxydecanoyl-[acyl-carrier protein] + NADP+ | cytosol | 2.3.1.86 | WP_039045541.1 or WP_064977905.1 | -
3-hydroxyacyl-[acyl-carrier-protein] dehydratase (n-C10:0) | (R)-3-Hydroxydecanoyl-[acyl-carrier protein] => H2O + Trans-Dec-2-enoyl-[acyl-carrier protein] | cytosol | 4.2.1.59 | fabA [WP_010863979_1] or WP_071596486.1 | -
Enoyl-[acyl-carrier-protein] reductase (NADH) (n-C10:0) | H+ + NADH + Trans-Dec-2-enoyl-[acyl-carrier protein] => Decanoyl-ACP (n-C10:0ACP) + NAD+ | cytosol | 2.3.1.- | fabI [WP_010861892_1] | -
3-oxoacyl-[acyl-carrier-protein] synthase (n-C12:0) | Decanoyl-ACP (n-C10:0ACP) + H+ + Malonyl-[acyl-carrier protein] => 3-Oxododecanoyl-[acyl-carrier protein] + Acyl carrier protein + CO2 | cytosol | 2.3.1.86 | fabB [WP_010862137_1] or fabF [WP_010863891_1] | -
3-oxoacyl-[acyl-carrier-protein] reductase (n-C12:0) | 3-Oxododecanoyl-[acyl-carrier protein] + H+ + NADPH <=> (R)-3-Hydroxydodecanoyl-[acyl-carrier protein] + NADP+ | cytosol | 2.3.1.86 | WP_039045541.1 or WP_064977905.1 | -
3-hydroxyacyl-[acyl-carrier-protein] dehydratase (n-C12:0) | (R)-3-Hydroxydodecanoyl-[acyl-carrier protein] => H2O + Trans-Dodec-2-enoyl-[acyl-carrier protein] | cytosol | 4.2.1.59 | fabA [WP_010863979_1] or WP_071596486.1 | -
Enoyl-[acyl-carrier-protein] reductase (NADH) (n-C12:0) | H+ + NADH + Trans-Dodec-2-enoyl-[acyl-carrier protein] => Dodecanoyl-ACP (n-C12:0ACP) + NAD+ | cytosol | 2.3.1.- | fabI [WP_010861892_1] | -
3-oxoacyl-[acyl-carrier-protein] synthase (n-C14:0) | Dodecanoyl-ACP (n-C12:0ACP) + H+ + Malonyl-[acyl-carrier protein] => 3-Oxotetradecanoyl-[acyl-carrier protein] + Acyl carrier protein + CO2 | cytosol | 2.3.1.86 | fabB [WP_010862137_1] or fabF [WP_010863891_1] | -
3-oxoacyl-[acyl-carrier-protein] reductase (n-C14:0) | 3-Oxotetradecanoyl-[acyl-carrier protein] + H+ + NADPH <=> (R)-3-Hydroxytetradecanoyl-[acyl-carrier protein] + NADP+ | cytosol | 2.3.1.86 | WP_039045541.1 or WP_064977905.1 | -
3-hydroxyacyl-[acyl-carrier-protein] dehydratase (n-C14:0) | (R)-3-Hydroxytetradecanoyl-[acyl-carrier protein] => H2O + Trans-Tetradec-2-enoyl-[acyl-carrier protein] | cytosol | 4.2.1.59 | fabA [WP_010863979_1] or WP_071596486.1 | -
Enoyl-[acyl-carrier-protein] reductase (NADH) (n-C14:0) | H+ + NADH + Trans-Tetradec-2-enoyl-[acyl-carrier protein] => Myristoyl-ACP (n-C14:0ACP) + NAD+ | cytosol | 2.3.1.- | fabI [WP_010861892_1] | -
3-oxoacyl-[acyl-carrier-protein] synthase (n-C16:0) | H+ + Malonyl-[acyl-carrier protein] + Myristoyl-ACP (n-C14:0ACP) => 3-Oxohexadecanoyl-[acyl-carrier protein] + Acyl carrier protein + CO2 | cytosol | 2.3.1.86 | fabB [WP_010862137_1] or fabF [WP_010863891_1] | -
3-oxoacyl-[acyl-carrier-protein] reductase (n-C16:0) | 3-Oxohexadecanoyl-[acyl-carrier protein] + H+ + NADPH <=> R-3-hydroxypalmitoyl-[acyl-carrier protein] + NADP+ | cytosol | 2.3.1.86 | WP_039045541.1 or WP_064977905.1 | -
3-hydroxyacyl-[acyl-carrier-protein] dehydratase (n-C16:0) | R-3-hydroxypalmitoyl-[acyl-carrier protein] => H2O + Trans-Hexadec-2-enoyl-[acyl-carrier protein] | cytosol | 4.2.1.59 | fabA [WP_010863979_1] or WP_071596486.1 | -
Enoyl-[acyl-carrier-protein] reductase (NADH) (n-C16:0) | H+ + NADH + Trans-Hexadec-2-enoyl-[acyl-carrier protein] => NAD+ + Palmitoyl-ACP (n-C16:0ACP) | cytosol | 1.3.1.9 | fabI [WP_010861892_1] | -
3-oxoacyl-[acyl-carrier-protein] synthase (n-C18:0) | H+ + Malonyl-[acyl-carrier protein] + Palmitoyl-ACP (n-C16:0ACP) => 3-Oxooctadecanoyl-[acyl-carrier protein] + Acyl carrier protein + CO2 | cytosol | 2.3.1.41 | fabB [WP_010862137_1] or fabF [WP_010863891_1] | -
3-oxoacyl-[acyl-carrier-protein] reductase (n-C18:0) | 3-Oxooctadecanoyl-[acyl-carrier protein] + H+ + NADPH <=> (R)-3-Hydroxyoctadecanoyl-[acyl-carrier protein] + NADP+ | cytosol | 1.1.1.100 | WP_039045541.1 or WP_064977905.1 | -
3-hydroxyacyl-[acyl-carrier-protein] dehydratase (n-C18:0) | (R)-3-Hydroxyoctadecanoyl-[acyl-carrier protein] => H2O + Trans-octadec-2-enoyl-[acyl-carrier protein] | cytosol | 4.2.1.61 | fabA [WP_010863979_1] or WP_071596486.1 | -
Enoyl-[acyl-carrier-protein] reductase (NADH) (n-C18:0) | H+ + NADH + Trans-octadec-2-enoyl-[acyl-carrier protein] => NAD+ + Octadecanoyl-ACP (n-C18:0ACP) | cytosol | 1.3.1.9 | fabI [WP_010861892_1] | -
Enoyl-[acyl-carrier-protein] reductase (NADPH) (n-C18:0) | H+ + NADPH + Trans-octadec-2-enoyl-[acyl-carrier protein] => NADP+ + Octadecanoyl-ACP (n-C18:0ACP) | cytosol | 1.3.1.10 | fabI [WP_010861892_1] | -
Acyl-[acyl-carrier-protein] synthetase  (n-C14:1) | Acyl carrier protein + ATP + Tetradecenoate (n-C14:1) => AMP + Diphosphate + Cis-tetradec-7-enoyl-[acyl-carrier protein] (n-C14:1) | cytosol | 6.2.1.20 | - | -
3-oxoacyl-[acyl-carrier-protein] synthase (n-C16:1) | H+ + Malonyl-[acyl-carrier protein] + Cis-tetradec-7-enoyl-[acyl-carrier protein] (n-C14:1) => 3-oxo-cis-palm-9-eoyl-[acyl-carrier protein] + Acyl carrier protein + CO2 | cytosol | 2.3.1.41 | fabB [WP_010862137_1] | -
3-oxoacyl-[acyl-carrier-protein] reductase (n-C16:1) | 3-oxo-cis-palm-9-eoyl-[acyl-carrier protein] + H+ + NADPH => (R)-3-hydroxy-cis-palm-9-eoyl-[acyl-carrier protein] + NADP+ | cytosol | 1.1.1.100 | WP_039045541.1 or WP_064977905.1 | -
3-hydroxyacyl-[acyl-carrier-protein] dehydratase (n-C16:1) | (R)-3-hydroxy-cis-palm-9-eoyl-[acyl-carrier protein] => H2O + Trans-3-cis-9-palmitoleoyl-[acyl-carrier protein] | cytosol | 4.2.1.61 | fabA [WP_010863979_1] or WP_071596486.1 | -
Enoyl-[acyl-carrier-protein] reductase (NADH) (n-C16:1) | H+ + NADH + Trans-3-cis-9-palmitoleoyl-[acyl-carrier protein] => Cis-hexadec-9-enoyl-[acyl-carrier protein] (n-C16:1) + NAD+ | cytosol | 1.3.1.9 | fabI [WP_010861892_1] | -
3-oxoacyl-[acyl-carrier-protein] synthase (n-C18:1) | H+ + Cis-hexadec-9-enoyl-[acyl-carrier protein] (n-C16:1) + Malonyl-[acyl-carrier protein] => 3-oxo-cis-vacc-11-enoyl-[acyl-carrier protein] + Acyl carrier protein + CO2 | cytosol | 2.3.1.179 | fabF [WP_010863891_1] | -
3-oxoacyl-[acyl-carrier-protein] reductase (n-C18:1) | 3-oxo-cis-vacc-11-enoyl-[acyl-carrier protein] + H+ + NADPH => (R)-3-hydroxy-cis-vacc-11-enoyl-[acyl-carrier protein] + NADP+ | cytosol | 1.1.1.100 | WP_039045541.1 or WP_064977905.1 | -
3-hydroxyacyl-[acyl-carrier-protein] dehydratase (n-C18:1) | (R)-3-hydroxy-cis-vacc-11-enoyl-[acyl-carrier protein] => H2O + Trans-3-cis-11-vacceoyl-[acyl-carrier protein] | cytosol | 4.2.1.61 | fabA [WP_010863979_1] or WP_071596486.1 | -
Enoyl-[acyl-carrier-protein] reductase (NADH) (n-C18:1) | H+ + NADH + Trans-3-cis-11-vacceoyl-[acyl-carrier protein] => NAD+ + Cis-octadec-11-enoyl-[acyl-carrier protein] (n-C18:1) | cytosol | 1.3.1.9 | fabI [WP_010861892_1] | -
Enoyl-[acyl-carrier-protein] reductase (NADPH) (n-C18:1) | H+ + NADPH + Trans-3-cis-11-vacceoyl-[acyl-carrier protein] => NADP+ + Cis-octadec-11-enoyl-[acyl-carrier protein] (n-C18:1) | cytosol | 1.3.1.10 | fabI [WP_010861892_1] | -
Acyl-[acyl-carrier-protein] synthetase  (n-C16:1) | Acyl carrier protein + ATP + Hexadecenoate (n-C16:1) => AMP + Cis-hexadec-9-enoyl-[acyl-carrier protein] (n-C16:1) + Diphosphate | cytosol | - | - | -
Acyl-[acyl-carrier-protein] synthetase  (n-C18:1) | Acyl carrier protein + ATP + Octadecenoate (n-C18:1) => AMP + Cis-octadec-11-enoyl-[acyl-carrier protein] (n-C18:1) + Diphosphate | cytosol | - | - | -
Acyl-[acyl-carrier-protein] synthetase  (n-C12:0) | Acyl carrier protein + ATP + Dodecanoate (n-C12:0) => AMP + Dodecanoyl-ACP (n-C12:0ACP) + Diphosphate | cytosol | 6.2.1. | - | -
Acyl-[acyl-carrier-protein] synthetase  (n-C10:0) | Acyl carrier protein + ATP + Decanoate (n-C10:0) => AMP + Decanoyl-ACP (n-C10:0ACP) + Diphosphate | cytosol | 6.2.1.20 | - | -
Enoyl-[acyl-carrier-protein] reductase (NADPH) (n-C16:1) | H+ + NADPH + Trans-3-cis-9-palmitoleoyl-[acyl-carrier protein] => Cis-hexadec-9-enoyl-[acyl-carrier protein] (n-C16:1) + NADP+ | cytosol | 1.3.1.10 | fabI [WP_010861892_1] | -
Enoyl-[acyl-carrier-protein] reductase (NADPH) (n-C16:0) | H+ + NADPH + Trans-Hexadec-2-enoyl-[acyl-carrier protein] => NADP+ + Palmitoyl-ACP (n-C16:0ACP) | cytosol | 1.3.1.10 | fabI [WP_010861892_1] | -
Enoyl-[acyl-carrier-protein] reductase (NADPH) (n-C14:0) | H+ + NADPH + Trans-Tetradec-2-enoyl-[acyl-carrier protein] => Myristoyl-ACP (n-C14:0ACP) + NADP+ | cytosol | 2.3.1.86 | fabI [WP_010861892_1] | -
Enoyl-[acyl-carrier-protein] reductase (NADPH) (n-C12:0) | H+ + NADPH + Trans-Dodec-2-enoyl-[acyl-carrier protein] => Dodecanoyl-ACP (n-C12:0ACP) + NADP+ | cytosol | 2.3.1.86 | fabI [WP_010861892_1] | -
Enoyl-[acyl-carrier-protein] reductase (NADPH) (n-C10:0) | H+ + NADPH + Trans-Dec-2-enoyl-[acyl-carrier protein] => Decanoyl-ACP (n-C10:0ACP) + NADP+ | cytosol | 2.3.1.86 | fabI [WP_010861892_1] | -
Trans-2-decenoyl-ACP isomerase | Trans-Dec-2-enoyl-[acyl-carrier protein] <=> Cis-dec-3-enoyl-[acyl-carrier protein] (n-C10:1) | cytosol | - | fabA [WP_010863979_1] | -
3-oxoacyl-[acyl-carrier-protein] synthase (n-C12:1) | Cis-dec-3-enoyl-[acyl-carrier protein] (n-C10:1) + H+ + Malonyl-[acyl-carrier protein] => 3-oxo-cis-dodec-5-enoyl-[acyl-carrier protein] + Acyl carrier protein + CO2 | cytosol | 2.3.1.41 | fabB [WP_010862137_1] | -
3-oxoacyl-[acyl-carrier-protein] reductase (n-C12:1) | 3-oxo-cis-dodec-5-enoyl-[acyl-carrier protein] + H+ + NADPH => (R)-3-hydroxy-cis-dodec-5-enoyl-[acyl-carrier protein] + NADP+ | cytosol | 1.1.1.100 | WP_039045541.1 or WP_064977905.1 | -
3-hydroxyacyl-[acyl-carrier-protein] dehydratase (n-C12:1) | (R)-3-hydroxy-cis-dodec-5-enoyl-[acyl-carrier protein] => H2O + Trans-3-cis-5-dodecenoyl-[acyl-carrier protein] | cytosol | 4.2.1.61 | fabA [WP_010863979_1] or WP_071596486.1 | -
Enoyl-[acyl-carrier-protein] reductase (NADH) (n-C12:1) | H+ + NADH + Trans-3-cis-5-dodecenoyl-[acyl-carrier protein] => Cis-dodec-5-enoyl-[acyl-carrier protein] (n-C12:1) + NAD+ | cytosol | 1.3.1.9 | fabI [WP_010861892_1] | -
3-oxoacyl-[acyl-carrier-protein] synthase (n-C14:1) | Cis-dodec-5-enoyl-[acyl-carrier protein] (n-C12:1) + H+ + Malonyl-[acyl-carrier protein] => 3-oxo-cis-myristol-7-eoyl-[acyl-carrier protein] + Acyl carrier protein + CO2 | cytosol | 2.3.1.41 | fabB [WP_010862137_1] | -
3-oxoacyl-[acyl-carrier-protein] reductase (n-C14:1) | 3-oxo-cis-myristol-7-eoyl-[acyl-carrier protein] + H+ + NADPH => (R)-3-hydroxy-cis-myristol-7-eoyl-[acyl-carrier protein] + NADP+ | cytosol | 1.1.1.100 | WP_039045541.1 or WP_064977905.1 | -
3-hydroxyacyl-[acyl-carrier-protein] dehydratase (n-C14:1) | (R)-3-hydroxy-cis-myristol-7-eoyl-[acyl-carrier protein] => H2O + Trans-3-cis-7-myristoleoyl-[acyl-carrier protein] | cytosol | 4.2.1.61 | fabA [WP_010863979_1] or WP_071596486.1 | -
Enoyl-[acyl-carrier-protein] reductase (NADH) (n-C14:1) | H+ + NADH + Trans-3-cis-7-myristoleoyl-[acyl-carrier protein] => NAD+ + Cis-tetradec-7-enoyl-[acyl-carrier protein] (n-C14:1) | cytosol | 1.3.1.9 | fabI [WP_010861892_1] | -
Enoyl-[acyl-carrier-protein] reductase (NADPH) (n-C14:1) | H+ + NADPH + Trans-3-cis-7-myristoleoyl-[acyl-carrier protein] => NADP+ + Cis-tetradec-7-enoyl-[acyl-carrier protein] (n-C14:1) | cytosol | 1.3.1.10 | fabI [WP_010861892_1] | -
Enoyl-[acyl-carrier-protein] reductase (NADPH) (n-C12:1) | H+ + NADPH + Trans-3-cis-5-dodecenoyl-[acyl-carrier protein] => Cis-dodec-5-enoyl-[acyl-carrier protein] (n-C12:1) + NADP+ | cytosol | 1.3.1.10 | fabI [WP_010861892_1] | -
Enoyl-[acyl-carrier-protein] reductase (NADPH) (n-C8:0) | H+ + NADPH + Trans-Oct-2-enoyl-[acyl-carrier protein] => NADP+ + Octanoyl-ACP (n-C8:0ACP) | cytosol | 2.3.1.86 | fabI [WP_010861892_1] | -
Enoyl-[acyl-carrier-protein] reductase (NADPH) (n-C6:0) | H+ + NADPH + Trans-Hex-2-enoyl-[acyl-carrier protein] => Hexanoyl-ACP (n-C6:0ACP) + NADP+ | cytosol | 2.3.1.86 | fabI [WP_010861892_1] | -
Enoyl-[acyl-carrier-protein] reductase (NADPH) (n-C4:0) | But-2-enoyl-[acyl-carrier protein] + H+ + NADPH => Butyryl-ACP (n-C4:0ACP) + NADP+ | cytosol | 2.3.1.86 | fabI [WP_010861892_1] | -
D-alanine-D-alanine ligase (reversible) | 2 D-Alanine + ATP <=> ADP + D-Alanyl-D-alanine + H+ + Phosphate | cytosol | 6.3.2.4 | LPH35_RS07605 [WP_039046502_1] | -
UDP-N-acetylmuramoyl-L-alanyl-D-glutamyl-meso-2,6-diaminopimeloyl-D-alanyl-D-alanine synthetase | D-Alanyl-D-alanine + ATP + UDP-N-acetylmuramoyl-L-alanyl-D-gamma-glutamyl-meso-2,6-diaminopimelate => ADP + H+ + Phosphate + UDP-N-acetylmuramoyl-L-alanyl-D-glutamyl-meso-2,6-diaminopimeloyl-D-alanyl-D-alanine | cytosol | 6.3.2.10 | WP_064977160.1 | -
Phospho-N-acetylmuramoyl-pentapeptide-transferase (meso-2,6-diaminopimelate) | Undecaprenyl phosphate + UDP-N-acetylmuramoyl-L-alanyl-D-glutamyl-meso-2,6-diaminopimeloyl-D-alanyl-D-alanine => Undecaprenyl-diphospho-N-acetylmuramoyl-L-alanyl-D-glutamyl-meso-2,6-diaminopimeloyl-D-alanyl-D-alanine + UMP | cytosol | 2.7.8.13 | mraY [WP_010862623_1] | -
UDP-N-acetylglucosamine-N-acetylmuramyl-(pentapeptide)pyrophosphoryl-undecaprenol N-acetylglucosamine transferase | UDP-N-acetyl-D-glucosamine + Undecaprenyl-diphospho-N-acetylmuramoyl-L-alanyl-D-glutamyl-meso-2,6-diaminopimeloyl-D-alanyl-D-alanine => H+ + Undecaprenyl-diphospho-N-acetylmuramoyl-(N-acetylglucosamine)-L-ala-D-glu-meso-2,6-diaminopimeloyl-D-ala-D-ala + UDP | cytosol | 2.4.1.227 | WP_064977162.1 | -
Fatty-acid-CoA ligase (decanoate transport via vectoral Co-A coupling) | ATP [cytosol] + CoA [cytosol] + Decanoate (n-C10:0) [periplasm] + H+ [periplasm] => AMP [cytosol] + Decanoyl-CoA (n-C10:0CoA) [cytosol] + H+ [cytosol] + Diphosphate [cytosol] | several | - | fadD [WP_010864171_1] or WP_064978469.1 | -
Fatty-acid-CoA thioesterase (decanoate) | Decanoyl-CoA (n-C10:0CoA) + H2O => CoA + Decanoate (n-C10:0) + H+ | cytosol | 3.1.2.2 | tesB [WP_010864117_1] | -
Fatty-acid-CoA ligase (dodecanoate transport via vectoral Co-A coupling) | ATP [cytosol] + CoA [cytosol] + Dodecanoate (n-C12:0) [periplasm] + H+ [periplasm] => AMP [cytosol] + Dodecanoyl-CoA (n-C12:0CoA) [cytosol] + H+ [cytosol] + Diphosphate [cytosol] | several | - | fadD [WP_010864171_1] or WP_064978469.1 | -
Fatty-acid-CoA thioesterase (dodecanoate) | Dodecanoyl-CoA (n-C12:0CoA) + H2O => CoA + Dodecanoate (n-C12:0) + H+ | cytosol | 3.1.2.2 | tesB [WP_010864117_1] | -
Fatty-acid-CoA ligase (tetradecanoate transport via vectoral Co-A coupling) | ATP [cytosol] + CoA [cytosol] + H+ [periplasm] + Tetradecanoate (n-C14:0) [periplasm] => AMP [cytosol] + H+ [cytosol] + Diphosphate [cytosol] + Tetradecanoyl-CoA (n-C14:0CoA) [cytosol] | several | - | fadD [WP_010864171_1] or WP_064978469.1 | -
Fatty-acid-CoA thioesterase (tetradecanoate) | H2O + Tetradecanoyl-CoA (n-C14:0CoA) => CoA + H+ + Tetradecanoate (n-C14:0) | cytosol | 3.1.2.2 | yciA [WP_010863959_1] or tesB [WP_010864117_1] | -
Fatty-acid-CoA ligase (tetradecenoate transport via vectoral Co-A coupling) | ATP [cytosol] + CoA [cytosol] + H+ [periplasm] + Tetradecenoate (n-C14:1) [periplasm] => AMP [cytosol] + H+ [cytosol] + Diphosphate [cytosol] + Tetradecenoyl-CoA (n-C14:1CoA) [cytosol] | several | - | fadD [WP_010864171_1] or WP_064978469.1 | -
Fatty-acid-CoA thioesterase (tetradecenoate) | H2O + Tetradecenoyl-CoA (n-C14:1CoA) => CoA + H+ + Tetradecenoate (n-C14:1) | cytosol | - | tesB [WP_010864117_1] | -
Fatty-acid-CoA ligase (hexadecanoate transport via vectoral Co-A coupling) | ATP [cytosol] + CoA [cytosol] + H+ [periplasm] + Hexadecanoate (n-C16:0) [periplasm] => AMP [cytosol] + H+ [cytosol] + Palmitoyl-CoA (n-C16:0CoA) [cytosol] + Diphosphate [cytosol] | several | - | fadD [WP_010864171_1] or WP_064978469.1 | -
Fatty-acid-CoA thioesterase (hexadecanoate) | H2O + Palmitoyl-CoA (n-C16:0CoA) => CoA + H+ + Hexadecanoate (n-C16:0) | cytosol | 3.1.2.22 | yciA [WP_010863959_1] or tesB [WP_010864117_1] | -
Fatty-acid-CoA ligase (hexadecenoate transport via vectoral Co-A coupling) | ATP [cytosol] + CoA [cytosol] + H+ [periplasm] + Hexadecenoate (n-C16:1) [periplasm] => AMP [cytosol] + H+ [cytosol] + Hexadecenoyl-CoA (n-C16:1CoA) [cytosol] + Diphosphate [cytosol] | several | - | fadD [WP_010864171_1] or WP_064978469.1 | -
Fatty-acid-CoA thioesterase (hexadecenoate) | H2O + Hexadecenoyl-CoA (n-C16:1CoA) => CoA + H+ + Hexadecenoate (n-C16:1) | cytosol | - | yciA [WP_010863959_1] or tesB [WP_010864117_1] | -
Fatty-acid-CoA ligase (octadecanoate transport via vectoral Co-A coupling) | ATP [cytosol] + CoA [cytosol] + H+ [periplasm] + Octadecanoate (n-C18:0) [periplasm] => AMP [cytosol] + H+ [cytosol] + Diphosphate [cytosol] + Stearoyl-CoA (n-C18:0CoA) [cytosol] | several | - | fadD [WP_010864171_1] or WP_064978469.1 | -
Fatty-acid-CoA thioesterase (octadecanoate) | H2O + Stearoyl-CoA (n-C18:0CoA) => CoA + H+ + Octadecanoate (n-C18:0) | cytosol | 3.1.2.2 | tesB [WP_010864117_1] | -
Fatty-acid-CoA ligase (octadecenoate transport via vectoral Co-A coupling) | ATP [cytosol] + CoA [cytosol] + H+ [periplasm] + Octadecenoate (n-C18:1) [periplasm] => AMP [cytosol] + H+ [cytosol] + Octadecenoyl-CoA (n-C18:1CoA) [cytosol] + Diphosphate [cytosol] | several | - | fadD [WP_010864171_1] or WP_064978469.1 | -
Fatty-acid-CoA thioesterase (octadecenoate) | H2O + Octadecenoyl-CoA (n-C18:1CoA) => CoA + H+ + Octadecenoate (n-C18:1) | cytosol | - | tesB [WP_010864117_1] | -
Fatty-acid-CoA ligase (hexanoate transport via vectoral Co-A coupling) | ATP [cytosol] + CoA [cytosol] + H+ [periplasm] + Hexanoate (n-C6:0) [periplasm] => AMP [cytosol] + H+ [cytosol] + Hexanoyl-CoA (n-C6:0CoA) [cytosol] + Diphosphate [cytosol] | several | - | fadD [WP_010864171_1] or WP_064978469.1 | -
Fatty-acid-CoA thioesterase (hexanoate) | H2O + Hexanoyl-CoA (n-C6:0CoA) => CoA + H+ + Hexanoate (n-C6:0) | cytosol | - | tesB [WP_010864117_1] | -
Fatty-acid-CoA ligase (octanoate transport via vectoral Co-A coupling) | ATP [cytosol] + CoA [cytosol] + H+ [periplasm] + Octanoate (n-C8:0) [periplasm] => AMP [cytosol] + H+ [cytosol] + Octanoyl-CoA (n-C8:0CoA) [cytosol] + Diphosphate [cytosol] | several | - | fadD [WP_010864171_1] or WP_064978469.1 | -
Fatty-acid-CoA thioesterase (octanoate) | H2O + Octanoyl-CoA (n-C8:0CoA) => CoA + H+ + Octanoate (n-C8:0) | cytosol | - | tesB [WP_010864117_1] | -
Glucosamine-1-phosphate N-acetyltransferase | Acetyl-CoA + D-Glucosamine 1-phosphate => N-Acetyl-D-glucosamine 1-phosphate + CoA + H+ | cytosol | 2.3.1.157 | WP_064977017.1 | -
UDP-N-acetylglucosamine diphosphorylase | N-Acetyl-D-glucosamine 1-phosphate + H+ + UTP => Diphosphate + UDP-N-acetyl-D-glucosamine | cytosol | 2.7.7.23 | WP_064977017.1 | -
UDP-N-acetylglucosamine:undecaprenylphosphate N-acetylglucosamine -1-phosphate transferase | UDP-N-acetyl-D-glucosamine + Undecaprenyl phosphate => UMP + Undecaprenyl diphospho N-acetyl-glucosamine | cytosol | - | WP_047709227.1 | -
UDP-N-acetyl-D-mannosaminuronic acid transferase | UDP-N-acetyl-D-mannosaminouronate + Undecaprenyl diphospho N-acetyl-glucosamine => H+ + UDP + Undecaprenyl-diphospho-N-acetylglucosamine-N-acetylmannosaminuronate | cytosol | 2.4.1.180 | wecG [WP_064978343_1] | -
DTDP-N-4-acetamido-4,6-dideoxy-D-galactose transferase | DTDP-4-acetamido-4,6-dideoxy-D-galactose + Undecaprenyl-diphospho-N-acetylglucosamine-N-acetylmannosaminuronate => DTDP + H+ + Undecaprenyl-diphospho N-acetylglucosamine-N-acetylmannosaminuronate-N-acetamido-4,6-dideoxy-D-galactose | cytosol | 2.4.1.325 | WP_010863071.1 or WP_064978344.1 | -
UDP-N-acetylglucosamine 2-epimerase | UDP-N-acetyl-D-glucosamine <=> UDP-N-acetyl-D-mannosamine | cytosol | 5.1.3.14 | wecB [WP_010863063_1] | -
UDP-N-acetyl-D-mannosamine oxidoreductase | H2O + 2 NAD+ + UDP-N-acetyl-D-mannosamine => 3 H+ + 2 NADH + UDP-N-acetyl-D-mannosaminouronate | cytosol | 1.1.1.336 | WP_005138823.1 or WP_064978348.1 | -
UDP-N-acetylglucosamine 1-carboxyvinyltransferase | Phosphoenolpyruvate + UDP-N-acetyl-D-glucosamine => Phosphate + UDP-N-acetyl-3-O-(1-carboxyvinyl)-D-glucosamine | cytosol | 2.5.1.7 | murA [WP_010862647_1] | -
UDP-N-acetylenolpyruvoylglucosamine reductase | H+ + NADPH + UDP-N-acetyl-3-O-(1-carboxyvinyl)-D-glucosamine => NADP+ + UDP-N-acetylmuramate | cytosol | 1.3.1.98 | WP_064978263.1 | -
UDP-N-acetylmuramoyl-L-alanine synthetase | L-Alanine + ATP + UDP-N-acetylmuramate => ADP + H+ + Phosphate + UDP-N-acetylmuramoyl-L-alanine | cytosol | 6.3.2.8 | WP_064978406.1 | -
UDP-N-acetylmuramoyl-L-alanyl-D-glutamate synthetase | ATP + D-Glutamate + UDP-N-acetylmuramoyl-L-alanine => ADP + H+ + Phosphate + UDP-N-acetylmuramoyl-L-alanyl-D-glutamate | cytosol | 6.3.2.9 | WP_064977161.1 | -
UDP-N-acetylmuramoyl-L-alanyl-D-glutamyl-meso-2,6-diaminopimelate synthetase | Meso-2,6-Diaminoheptanedioate + ATP + UDP-N-acetylmuramoyl-L-alanyl-D-glutamate => ADP + H+ + Phosphate + UDP-N-acetylmuramoyl-L-alanyl-D-gamma-glutamyl-meso-2,6-diaminopimelate | cytosol | 6.3.2.13 | WP_064977159.1 | -
Glucose-1-phosphate thymidylyltransferase | DTTP + D-Glucose 1-phosphate + H+ => DTDPglucose + Diphosphate | cytosol | 2.7.7.24 | WP_064978347.1 | -
DTDPglucose 4,6-dehydratase | DTDPglucose => DTDP-4-dehydro-6-deoxy-D-glucose + H2O | cytosol | 4.2.1.46 | WP_039045249.1 or WP_064977636.1 | -
DTDP-4-amino-4,6-dideoxy-D-glucose transaminase | DTDP-4-dehydro-6-deoxy-D-glucose + L-Glutamate => 2-Oxoglutarate + DTDP-4-amino-4,6-dideoxy-D-galactose | cytosol | 2.6.1.59 | rffA [WP_010863068_1] | -
DTDP-4-amino-4,6-dideoxy-D-glucose acetyltransferase | Acetyl-CoA + DTDP-4-amino-4,6-dideoxy-D-galactose => CoA + DTDP-4-acetamido-4,6-dideoxy-D-galactose + H+ | cytosol | 2.3.1.210 | WP_064978346.1 | -
DTDP-4-dehydrorhamnose 3,5-epimerase | DTDP-4-dehydro-6-deoxy-D-glucose => DTDP-4-dehydro-6-deoxy-L-mannose | cytosol | 5.1.3.13 | WP_064977071.1 | -
DTDP-4-dehydrorhamnose reductase | DTDP-4-dehydro-6-deoxy-L-mannose + H+ + NADPH => DTDP-L-rhamnose + NADP+ | cytosol | 1.1.1.133 | WP_064977072.1 | -
UTP-glucose-1-phosphate uridylyltransferase (irreversible) | D-Glucose 1-phosphate + H+ + UTP => Diphosphate + UDPglucose | cytosol | 2.7.7.9 | WP_064978013.1 | -
UDPglucose 6-dehydrogenase | H2O + 2 NAD+ + UDPglucose => 3 H+ + 2 NADH + UDP-D-glucuronate | cytosol | 1.1.1.22 | WP_010864128.1 | -
Glutamine-fructose-6-phosphate transaminase | D-Fructose 6-phosphate + L-Glutamine => D-Glucosamine 6-phosphate + L-Glutamate | cytosol | 2.6.1.16 | WP_064977019.1 | -
Phosphoglucosamine mutase | D-Glucosamine 1-phosphate <=> D-Glucosamine 6-phosphate | cytosol | 5.4.2.10 | glmM [WP_047707976_1] | -
Glutamate racemase | D-Glutamate <=> L-Glutamate | cytosol | 5.1.1.3 | WP_064978271.1 | -
Myo-inositol 1-phosphatase | H2O + 1D-myo-Inositol 1-phosphate => Myo-Inositol + Phosphate | cytosol | 3.1.3.25 | suhB [WP_010862440_1] | -
Phosphlipase A (phosphatidylethanolamine) | H2O + 0.02 Phosphatidylethanolamine (ecoli) => H+ + 0.36 Hexadecanoate (n-C16:0) + 0.07 Hexadecenoate (n-C16:1) + 0.5 Octadecenoate (n-C18:1) + 0.02 Tetradecanoate (n-C14:0) + 0.05 Tetradecenoate (n-C14:1) + 0.02 Acyl-glycerophosphoethanolamine (E.coli) | cytosol | - | - | -
Lysophospholipase L (acyl-glycerophosphoethanolamine) | H2O + 0.02 Acyl-glycerophosphoethanolamine (E.coli) => Sn-Glycero-3-phosphoethanolamine + H+ + 0.36 Hexadecanoate (n-C16:0) + 0.07 Hexadecenoate (n-C16:1) + 0.5 Octadecenoate (n-C18:1) + 0.02 Tetradecanoate (n-C14:0) + 0.05 Tetradecenoate (n-C14:1) | cytosol | - | - | -
Undecaprenyl-diphosphatase | H2O + Undecaprenyl diphosphate => H+ + Phosphate + Undecaprenyl phosphate | cytosol | - | bacA [WP_010862548_1] or WP_082935521.1 | -
Undecaprenyl-diphosphatase (periplasm) | H2O + Undecaprenyl diphosphate => H+ + Phosphate + Undecaprenyl phosphate | periplasm | - | bacA [WP_010862548_1] or WP_082935521.1 | -